Purine metabolism in Gardnerella vaginalis JCP8070
Subsystem of 1261065.4 (emmamglass/bacterialvaginosis_interactions), a genome-scale metabolic model of Gardnerella vaginalis JCP8070. It holds 60 reactions and 50 genes.
The model file names no subsystems; reactions are grouped by the subsystem or pathway that their identifiers have in BiGG, VMH, KEGG or MetaCyc, so a group may be only a fragment of its pathway.
The model names genes by KEGG entries, such as arp:NIES39_A07050. These are probably homologs, not this organism's own genes.

reaction | equation | compartment | EC | gene rule | PMID
Adenylate Cyclase, Nucleus | ATP => cAMP + PPi + H+ | cytosol | 4.6.1.1 | arp:NIES39_A07050 or aba:Acid345_2395 or ter:Tery_3412 or lfs:HFV01_24045 | -
Guanylate Cyclase, Nucleus | GTP => cGMP + PPi + H+ | cytosol | 4.6.1.1, 4.6.1.2 | arp:NIES39_A07050 or aba:Acid345_2395 or ter:Tery_3412 or lfs:HFV01_24045 | -
Phosphoribosylaminoimidazole-Succinocarboxamide Synthetase | L-Aspartate + 5'-Phosphoribosyl-4-carboxy-5-aminoimidazole + ATP => SAICAR + ADP + Phosphate + 2 H+ | cytosol | 6.3.2.6 | gvh:HMPREF9231_0695 | -
6-N-(1,2-Dicarboxyethyl)Amp Amp-Lyase | SAICAR <=> Fumarate + AICAR | cytosol | 4.3.2.2 | gvg:HMPREF0421_20644 | -
6-N-(1,2-dicarboxyethyl)AMP AMP-lyase | Adenylosuccinate <=> AMP + Fumarate | cytosol | 4.3.2.2 | gvg:HMPREF0421_20644 | -
10-Formyltetrahydrofolate:5'-phosphoribosyl-5-amino-4- | 10-Formyltetrahydrofolate + AICAR <=> FAICAR + Tetrahydrofolate | cytosol | 2.1.2.3 | gvh:HMPREF9231_0718 | -
Phosphoribosylglycinamide Formyltransferase | 10-Formyltetrahydrofolate + GAR <=> H+ + Tetrahydrofolate + N-Formyl-GAR | cytosol | 2.1.2.2 | gvg:HMPREF0421_20872 | -
Phosphoribosylformylglycinamidine Synthase | H2O + ATP + L-Glutamine + N-Formyl-GAR => 5'-Phosphoribosylformylglycinamidine + ADP + Phosphate + L-Glutamate + H+ | cytosol | 6.3.5.3 | gvh:HMPREF9231_0694 | -
Phosphoribosylformylglycinamidine Cyclo-Ligase | ATP + 5'-Phosphoribosylformylglycinamidine <=> ADP + Phosphate + H+ + AIR | cytosol | 6.3.3.1 | erm:EYR00_11420 or gva:HMPREF0424_1033 or clt:CM240_2724 | -
5-Amino-1-(5-Phospho-D-Ribosyl)Imidazole:Carbon-Dioxide Ligase (Adp-Forming) | AIR + ATP + H2CO3 => 5-phosphoribosyl-5-carboxyaminoimidazole + ADP + Phosphate + 2 H+ | cytosol | 6.3.4.18 | gvg:HMPREF0421_20882 | -
IMP 1,2-hydrolase (decyclizing) | FAICAR => IMP + H2O | cytosol | 2.1.2.3, 3.5.4.10 | gvh:HMPREF9231_0718 | -
IMP dehydrogenase | H2O + NAD + IMP <=> NADH + H+ + XMP | cytosol | 1.1.1.205 | gvg:HMPREF0421_20943 or gvh:HMPREF9231_0768 | -
Gmp Synthetase | ATP + NH3 + XMP => PPi + AMP + 3 H+ + GMP | cytosol | 6.3.4.1, 6.3.5.2 | gvh:HMPREF9231_0973 | -
Guanylate Kinase | ATP + H+ + GMP <=> ADP + GDP | cytosol | 2.7.4.8 | gvg:HMPREF0421_20760 | -
5'-AMP nucleotidase | H2O + GMP <=> Phosphate + Guanosine | cytosol | 3.1.3.5 | bih:BIP78_1623 | -
Guanosine ribohydrolase | Guanosine + H2O <=> Guanine + beta-D-Ribofuranose | cytosol | 3.2.2.1 | gvg:HMPREF0421_21146 or gvh:HMPREF9231_1032 or bbv:HMPREF9228_1466 or gva:HMPREF0424_1044 | -
Diphosphate 5-Phospho-Alpha-D-Ribosyltransferase | PRPP + Guanine => GMP + PPi + H+ | cytosol | 2.4.2.22, 2.4.2.7, 2.4.2.8 | psl:Psta_3613 or gvg:HMPREF0421_20441 or syf:Synpcc7942_2454 or gvg:HMPREF0421_20854 or gvh:HMPREF9231_0433 | -
Inosinase | Inosine + H2O <=> HYXN + beta-D-Ribofuranose | cytosol | 3.2.2.1, 3.2.2.2 | gvg:HMPREF0421_21146 or gvh:HMPREF9231_1032 or bbv:HMPREF9228_1466 or gva:HMPREF0424_1044 | -
Hypoxanthine Phosphoribosyltransferase | PRPP + HYXN => PPi + H+ + IMP | cytosol | 2.4.2.8 | gvg:HMPREF0421_20441 | -
ADENYLOSUCCINATE-SYNTHASE-RXN | GTP + L-Aspartate + IMP => Adenylosuccinate + Phosphate + GDP + 2 H+ | cytosol | 6.3.4.4 | gvh:HMPREF9231_1337 | -
5'-AMP nucleotidase | H2O + IMP <=> Phosphate + Inosine | cytosol | 3.1.3.5, 3.1.3.99 | bih:BIP78_1623 | -
N-Ribosyladenine Ribohydrolase | Adenosine + H2O <=> Adenine + beta-D-Ribofuranose | cytosol | 3.2.2.1, 3.2.2.7 | gvg:HMPREF0421_21146 or gvh:HMPREF9231_1032 or bbv:HMPREF9228_1466 or gva:HMPREF0424_1044 | -
ADENPRIBOSYLTRAN-RXN | Adenine + PRPP => PPi + AMP + H+ | cytosol | 2.4.2.7, 2.4.2.8 | psl:Psta_3613 or gvg:HMPREF0421_20441 or syf:Synpcc7942_2454 or gvg:HMPREF0421_20854 | -
Amp Phosphoribohydrolase | H2O + AMP <=> alpha-D-Ribose 5-phosphate + Adenine | cytosol | 3.2.2.4 | prag:EKN56_03970 | -
GMP synthase | H2O + ATP + L-Glutamine + XMP => PPi + AMP + L-Glutamate + 3 H+ + GMP | cytosol | 6.3.5.2 | gvh:HMPREF9231_0973 | -
Xanthosine 5'-Phosphate Phosphohydrolase | H2O + XMP => Phosphate + Xanthosine | cytosol | 3.1.3.5 | bih:BIP78_1623 | -
RXN0-363 | Xanthosine + H2O <=> XAN + D-Ribose | cytosol | 3.2.2.1, 3.2.2.8 | gvg:HMPREF0421_21146 or gvh:HMPREF9231_1032 or bbv:HMPREF9228_1466 or gva:HMPREF0424_1044 | -
Xmp:Pyrophosphate Phosphoribosyltransferase | PRPP + XAN => PPi + H+ + XMP | cytosol | 2.4.2.22, 2.4.2.8 | gvg:HMPREF0421_20441 or gvh:HMPREF9231_0433 | -
1-(5'-Phosphoribosyl)-5-Amino-4-Imidazolecarboxamide:Pyrophosphate Phosphoribosyltransferase | 5-Amino-4-imidazolecarboxyamide + PRPP => AICAR + PPi + H+ | cytosol | 2.4.2.7 | psl:Psta_3613 or syf:Synpcc7942_2454 or gvg:HMPREF0421_20854 | -
Atp:Damp Phosphotransferase | dAMP + ATP + H+ <=> dADP + ADP | cytosol | 2.7.4.11, 2.7.4.3 | gvg:HMPREF0421_21262 | -
2'-Deoxyadenosine 5'-diphosphate:oxidized-thioredoxin | ADP + trdrd <=> H2O + dADP + trdox | cytosol | 1.17.4.1 | gva:HMPREF0424_0176 or gvh:HMPREF9231_0189 or jpo:G7058_09485 or mev:Metev_0772 | -
dATP:pyruvate 2-O-phosphotransferase | Phosphoenolpyruvate + H+ + dADP <=> dATP + Pyruvate | cytosol | 2.7.1.40 | gvg:HMPREF0421_20976 | -
GTP:pyruvate 2-O-phosphotransferase | GDP + Phosphoenolpyruvate + H+ <=> Pyruvate + GTP | cytosol | 2.7.1.40 | gvg:HMPREF0421_20976 | -
dATP:pyruvate O2-phosphotransferase | Phosphoenolpyruvate + H+ + dGDP <=> Pyruvate + dGTP | cytosol | 2.7.1.40 | gvg:HMPREF0421_20976 | -
dGTP triphosphohydrolase | dGTP + H2O <=> Deoxyguanosine + Triphosphate + H+ | cytosol | 3.1.5.1 | gvg:HMPREF0421_20910 | -
2'-Deoxyguanosine 5'-triphosphate diphosphohydrolase | H2O + dGTP => dGMP + PPi + 2 H+ | cytosol | 3.6.1.-, 3.6.1.19 | cst:CLOST_0588 or gvh:HMPREF9231_1158 | -
Dgmp Phosphotransferase | ATP + H+ + dGMP <=> ADP + dGDP | cytosol | 2.7.4.12, 2.7.4.8 | gvg:HMPREF0421_20760 | -
2'-Deoxyguanosine 5'-diphosphate:oxidized-thioredoxin | GDP + trdrd <=> dGDP + H2O + trdox | cytosol | 1.17.4.1 | gva:HMPREF0424_0176 or gvh:HMPREF9231_0189 or jpo:G7058_09485 or mev:Metev_0772 | -
2'-Deoxyguanosine 5'-monophosphate phosphohydrolase | H2O + dGMP => Phosphate + Deoxyguanosine | cytosol | 3.1.3.5 | bih:BIP78_1623 | -
Adenylokinase | ATP + AMP + H+ <=> 2 ADP | cytosol | 2.7.4.3 | gvg:HMPREF0421_21262 | -
3.6.4.9-RXN | H2O + ATP => ADP + Phosphate + H+ | cytosol | 3.6.1.15, 3.6.1.3, 3.6.1.5 | ssm:Spirs_3273 or ntd:EGO55_16250 or cki:Calkr_2296 | -
Glutamine Ribosylpyrophosphate 5-Phosphate Amidotransferase | H2O + L-Glutamine + PRPP => 5-Phosphoribosylamine + PPi + L-Glutamate + H+ | cytosol | 2.4.2.14 | gvg:HMPREF0421_20875 | -
Phosphoribosylglycinamide Synthetase | ATP + Glycine + 5-Phosphoribosylamine => ADP + Phosphate + H+ + GAR | cytosol | 6.3.4.13 | gvg:HMPREF0421_20877 | -
Gtp Diphosphokinase | ATP + GTP <=> AMP + 2 H+ + Guanosine 5'-triphosphate,3'-diphosphate | cytosol | 2.7.6.5 | gvh:HMPREF9231_0928 | -
Guanosine-5'-Triphosphate,3'-Diphosphate Pyrophosphatase | Guanosine 5'-triphosphate,3'-diphosphate + H2O => Guanosine 3',5'-bis(diphosphate) + Phosphate + H+ | cytosol | 3.6.1.11, 3.6.1.40 | gvg:HMPREF0421_20721 | -
Guanosine-3',5'-bis(diphosphate) 3'-pyrophosphohydrolase | H2O + Guanosine 3',5'-bis(diphosphate) => PPi + GDP | cytosol | 3.1.7.2 | gvh:HMPREF9231_0928 | -
P1,P4-Bis(5'-nucleosyl)-tetraphosphate nucleotidohydrolase | XppppX + H2O => XMP + XTP + H+ | cytosol | 3.6.1.17 | pas:Pars_2202 | -
XTP pyrophosphohydrolase | XTP + H2O => PPi + 2 H+ + XMP | cytosol | 3.6.1.-, 3.6.1.19, 3.6.1.66 | cst:CLOST_0588 or gvh:HMPREF9231_1158 | -
Bis(5'-Nucleosyl)-Tetraphosphatase (Asymmetrical) | GppppG + H2O => GTP + H+ + GMP | cytosol | 3.6.1.17 | pas:Pars_2202 | -
Sulfate Adenylyltransferase | APS + PPi => Sulfate + ATP | cytosol | 2.7.7.4 | gak:X907_0578 or abq:ABAZ39_06030 | -
Adenylylsulfate Kinase | ATP + APS <=> 3-phosphoadenylylsulfate + ADP + H+ | cytosol | 2.7.1.25 | gak:X907_0578 or abq:ABAZ39_06030 | -
2'-Deoxyinosine-5'-triphosphate pyrophosphohydrolase | dITP + H2O => dIMP + PPi + 2 H+ | cytosol | 3.6.1.-, 3.6.1.19 | cst:CLOST_0588 or gvh:HMPREF9231_1158 | -
GTP diphosphohydrolase (diphosphate-forming) | H2O + GTP => PPi + 2 H+ + GMP | cytosol | 3.6.1.19, 3.6.1.8 | cst:CLOST_0588 or gvh:HMPREF9231_1158 | -
Inosine 5'-triphosphate pyrophosphohydrolase | ITP + H2O => PPi + 2 H+ + IMP | cytosol | 3.6.1.-, 3.6.1.19, 3.6.1.8 | cst:CLOST_0588 or gvh:HMPREF9231_1158 | -
APS:ATP adenylyltransferase | ATP + APS => Sulfate + H+ + AppppA | cytosol | 2.7.7.53 | marm:YQ22_15820 | -
P1,P4-Bis(5'-Adenosyl)-Tetraphosphate Adenylohydrolase | AppppA + H2O <=> ATP + AMP + H+ | cytosol | 3.6.1.17, 3.6.1.61 | pas:Pars_2202 | -
ADP:ATP adenylyltransferase | ATP + ADP => Phosphate + H+ + AppppA | cytosol | 2.7.7.53 | marm:YQ22_15820 | -
5'-Nucleotidase | H2O + AMP => Phosphate + Adenosine | cytosol | 3.1.3.5 | bih:BIP78_1623 | -
2'-Deoxyadenosine 5'-monophosphate phosphohydrolase | H2O + dAMP => Deoxyadenosine + Phosphate | cytosol | 3.1.3.5 | bih:BIP78_1623 | -
5-carboxyamino-1-(5-phospho-D-ribosyl)imidazole carboxymutase | 5'-Phosphoribosyl-4-carboxy-5-aminoimidazole => H+ + 5-phosphoribosyl-5-carboxyaminoimidazole | cytosol | 5.4.99.18 | gvg:HMPREF0421_20883 | -